Cysteine and methionine metabolism in an organism or community that the file does not name
Subsystem of allOutput (diCenzo-GC/S_meliloti_pSymA_swapping), a genome-scale metabolic model of an organism or community that the file does not name. It holds 17 reactions and 18 genes.
The model file names no subsystems; reactions are grouped by the subsystem or pathway that their identifiers have in BiGG, VMH, KEGG or MetaCyc, so a group may be only a fragment of its pathway.

1. S-Adenosyl-L-homocysteine hydrolase (rxn00141_c0), EC 3.3.1.1
   H2O + S-Adenosyl-homocysteine <=> Adenosine + Homocysteine  (cytosol)
   Genes: smc02755 or (smc02755)

2. 5-Methyltetrahydrofolate:L-homocysteine S-methyltransferase (rxn00693_c0), EC 2.1.1.13
   Homocysteine + 5-Methyltetrahydrofolate <=> Tetrahydrofolate + L-Methionine  (cytosol)
   Genes: smc03112 or (smc03112)

3. ATP:L-methione S-adenosyltransferase (rxn00126_c0), EC 2.5.1.6
   H2O + ATP + L-Methionine => PPi + Phosphate + S-Adenosyl-L-methionine  (cytosol)
   Genes: smc01109 or (smc01109)

4. L-methionine:oxidized-thioredoxin S-oxidoreductase (rxn06077_c0), EC 1.8.4.13, 1.8.4.14
   H2O + L-Methionine + trdox <=> trdrd + L-Methionine S-oxide  (cytosol)
   Genes: (smc02885 or Annotation_Ak83.CDS.8841) or ((smc02885) or (Annotation_Ak83.CDS.8343))

5. O-Acetyl-L-homoserine acetate-lyase (adding methanethiol) (rxn06078_c0)
   O-Acetyl-L-homoserine + H2S2O3 + trdrd => Homocysteine + Acetate + Sulfite + trdox  (cytosol)
   Genes: (smc02217 or smc01809) or ((smc02217 or smc01809))

6. O-Acetyl-L-homoserine succinate-lyase (adding cysteine) (rxn02302_c0), EC 2.5.1.48
   L-Cysteine + O-Acetyl-L-homoserine <=> Acetate + Cystathionine  (cytosol)
   Genes: (smc02595 or smc01976 or smc01666) or ((smc02595 or smc01976 or smc01666))

7. S-Adenosyl-L-homocysteine homocysteinylribohydrolase (rxn00143_c0), EC 3.2.2.9
   H2O + S-Adenosyl-homocysteine <=> Adenine + S-Ribosylhomocysteine  (cytosol)
   Genes: (smc00395 and smc00395) or ((smc00395 and smc00395))

8. Methylthioadenosine methylthioribohydrolase (rxn01021_c0), EC 3.2.2.16, 3.2.2.9
   H2O + 5-Methylthioadenosine <=> Adenine + 5-Methylthio-D-ribose  (cytosol)
   Genes: (smc00395 and smc00395) or ((smc00395 and smc00395))

9. ATP:S5-methyl-5-thio-D-ribose 1-phosphotransferase (rxn02894_c0), EC 2.7.1.100
   ATP + 5-Methylthio-D-ribose <=> ADP + methylthioribose-1-phosphate  (cytosol)
   Genes: Annotation_Ak83.CDS.9686

10. 5-Methylthio-5-deoxy-D-ribose-1-phosphate ketol-isomerase (rxn03057_c0), EC 5.3.1.23
   methylthioribose-1-phosphate <=> methylthioribulose-1-phosphate  (cytosol)
   Genes: Annotation_Ak83.CDS.9685

11. serine O-acetyltransferase (rxn00423_c0), EC 2.3.1.30
   L-Serine + Acetyl-CoA => CoA + O-Acetyl-L-serine  (cytosol)
   Genes: smc02113 or (smc02113)

12. O3-Acetyl-L-serine acetate-lyase (adding hydrogen sulfide) (rxn00649_c0), EC 2.5.1.47, 2.5.1.65
   O-Acetyl-L-serine + H2S => H+ + Acetate + L-Cysteine  (cytosol)
   Genes: smc00421 or (smc00421)

13. L-Cysteine L-homocysteine-lyase (deaminating) (rxn00566_c0), EC 4.1.99.1, 4.4.1.1, 4.4.1.28
   H2O + L-Cysteine => Pyruvate + NH3 + H2S  (cytosol)
   Genes: smc02117 or (smc02117)

14. O-Acetyl-L-homoserine acetate-lyase (adding methanethiol) (rxn00952_c0), EC 2.5.1.49, 4.2.99.10
   H2S + O-Acetyl-L-homoserine => H+ + Homocysteine + Acetate  (cytosol)
   Genes: (smc02217 or smc01809) or ((smc02217 or smc01809))

15. O-Succinyl-L-homoserine succinate-lyase (adding cysteine) (rxn05957_c0), EC 2.5.1.-, 2.5.1.48
   H2S + O-Succinyl-L-homoserine => H+ + Homocysteine + Succinate  (cytosol)
   Genes: (smc02217 or smc01809) or ((smc02217 or smc01809))

16. Succinyl-CoA:L-homoserine O-succinyltransferase (rxn01304_c0), EC 2.3.1.46
   Succinyl-CoA + L-Homoserine => CoA + O-Succinyl-L-homoserine  (cytosol)
   Genes: smc03797 or (smc03797)

17. O-Succinyl-L-homoserine succinate-lyase (adding cysteine) (rxn00740_c0), EC 2.5.1.48, 4.3.1.-
   H2O + O-Succinyl-L-homoserine => H+ + NH3 + Succinate + 2-Oxobutyrate  (cytosol)
   Genes: (smc02595 or smc01976 or smc01666) or ((smc02595 or smc01976 or smc01666))